One subsystem of AAA044N04 (joshamilton/Hamilton_acI_2017), a genome-scale metabolic model of an organism or community that the file does not name: 23 reactions and 19 genes.
The model file names no subsystems; reactions are grouped by the subsystem or pathway that their identifiers have in BiGG, VMH, KEGG or MetaCyc, so a group may be only a fragment of its pathway.

1. Carbamoyl-phosphate:L-aspartate carbamoyltransferase, EC 2.1.3.2
   L-Aspartate + Carbamoylphosphate -> N-Carbamoyl-L-aspartate  (cytosol)
   Genes: AAA044N04_CDS_1759

2. (S)-Dihydroorotate amidohydrolase, EC 3.5.2.3
   S-Dihydroorotate <-> N-Carbamoyl-L-aspartate  (cytosol)
   Genes: AAA044N04_CDS_1760

3. (S)-Dihydroorotate:oxygen oxidoreductase, EC 1.3.3.1, 1.3.98.1
   S-Dihydroorotate -> Orotate  (cytosol)
   Genes: AAA044N04_CDS_1763 and AAA044N04_CDS_1764

4. Orotidine-5'-phosphate:pyrophosphate phosphoribosyltransferase, EC 2.4.2.10
   PRPP + Orotate -> Orotidylic acid  (cytosol)
   Genes: AAA044N04_CDS_1944

5. Orotidine-5'-phosphate carboxy-lyase, EC 4.1.1.23
   Orotidylic acid -> UMP  (cytosol)
   Genes: AAA044N04_CDS_1765

6. Uridine 5'-monophosphate phosphohydrolase, EC 3.1.3.5
   UMP -> Uridine  (cytosol)
   Genes: AAA044N04_CDS_1877

7. Cytidine-5'-monophosphate phosphohydrolase, EC 3.1.3.5, 3.1.3.91
   CMP -> Cytidine  (cytosol)
   Genes: AAA044N04_CDS_1877

8. Cytidine aminohydrolase, EC 3.5.4.5
   Cytidine -> Uridine  (cytosol)
   Genes: AAA044N04_CDS_2142

9. 2'-Deoxycytidine 5'-monophosphate phosphohydrolase, EC 3.1.3.-, 3.1.3.5
   dCMP -> Deoxycytidine  (cytosol)
   Genes: AAA044N04_CDS_1877

10. Deoxycytidine aminohydrolase, EC 3.5.4.14, 3.5.4.5
   Deoxycytidine -> Deoxyuridine  (cytosol)
   Genes: AAA044N04_CDS_2142

11. ATP:deoxyuridine 5'-phosphotransferase, EC 2.7.1.21
   Deoxyuridine <-> dUMP  (cytosol)
   Genes: AAA044N04_CDS_1785

12. 5'-nucleotidase (dUMP), EC 3.1.3.5
   dUMP -> Deoxyuridine  (cytosol)
   Genes: AAA044N04_CDS_1877

13. deoxyuridine:orthophosphate 2-deoxy-D-ribosyltransferase, EC 2.4.2.1, 2.4.2.23, 2.4.2.3
   Deoxyuridine <-> Uracil + deoxyribose-1-phosphate  (cytosol)
   Genes: AAA044N04_CDS_2152

14. UMP:pyrophosphate phosphoribosyltransferase, EC 2.4.2.9
   Uracil + PRPP -> UMP  (cytosol)
   Genes: (AAA044N04_CDS_1843 or AAA044N04_CDS_1758) and AAA044N04_CDS_1758

15. Uracil hydro-lyase (adding D-ribose 5-phosphate), EC 3.2.-.-, 4.2.1.70
   Uracil + ribose-5-phosphate -> Pseudouridine 5'-phosphate  (cytosol)
   Genes: (AAA044N04_CDS_1298 and AAA044N04_CDS_1579) or unknown genes and AAA044N04_CDS_1816)

16. Thymidine:orthophosphate deoxyribosyltransferase, EC 2.4.2.2, 2.4.2.4
   Thymidine <-> Thymine + deoxyribose-1-phosphate  (cytosol)
   Genes: AAA044N04_CDS_2143

17. dCTP aminohydrolase, EC 3.5.4.13
   dCTP -> dUTP  (cytosol)
   Genes: AAA044N04_CDS_1933

18. TRDR, EC 1.6.4.5, 1.8.1.9
   trdox <-> trdrd  (cytosol)
   Genes: AAA044N04_CDS_1915

19. ATP:thymidine 5'-phosphotransferase, EC 2.7.1.21
   Thymidine <-> dTMP  (cytosol)
   Genes: AAA044N04_CDS_1785

20. Thymidylate 5'-phosphohydrolase, EC 3.1.3.35, 3.1.3.5
   dTMP -> Thymidine  (cytosol)
   Genes: AAA044N04_CDS_1877

21. UTP:ammonia ligase(ADP-forming), EC 6.3.4.2
   UTP <-> CTP  (cytosol)
   Genes: AAA044N04_CDS_1823

22. CTP aminohydrolase, EC 3.5.4.13
   CTP -> UTP  (cytosol)
   Genes: AAA044N04_CDS_1933

23. UTP:ammonia ligase(ADP-forming), EC 6.3.4.2
   UTP -> CTP  (cytosol)
   Genes: AAA044N04_CDS_1823

Genes: AAA044N04_CDS_1759, AAA044N04_CDS_1785, AAA044N04_CDS_1765, AAA044N04_CDS_2142, AAA044N04_CDS_1823, AAA044N04_CDS_1843, AAA044N04_CDS_1758, AAA044N04_CDS_1298, AAA044N04_CDS_1579, AAA044N04_CDS_1816, AAA044N04_CDS_1763, AAA044N04_CDS_1764, AAA044N04_CDS_1877, AAA044N04_CDS_1760, AAA044N04_CDS_2143, AAA044N04_CDS_1933, AAA044N04_CDS_1915, AAA044N04_CDS_1944, AAA044N04_CDS_2152

Subsystem: Pyrimidine metabolism